One subsystem of AGORA2 Acinetobacter baumannii AB 2008 15 52, a genome-scale metabolic model of Acinetobacter baumannii AB 2008 15 52, version 2.01: 5 reactions and 4 genes.

reaction | equation | compartment | EC | gene rule | PMID
L-Arabinonate hydro-lyase | L-Arabinonate <-> 2-Dehydro-3-deoxy-L-pentonate + H2O | cytosol | 4.2.1.25 | B753_RS0103880 | -
galactarate dehydratase | D-Galactarate -> 5-Dehydro-4-deoxy-D-glucarate + H2O | cytosol | 4.2.1.42 | B753_RS0114890 | -
5-Dehydro-4-deoxy-D-glucarate hydro-lyase (decarboxylating), irreversible | 5-Dehydro-4-deoxy-D-glucarate + H+ -> 2,5-Dioxopentanoate + CO2 + H2O | cytosol | - | B753_RS0114905 | -
glucarate dehydratase | D-glucarate(2-) -> 5-Dehydro-4-deoxy-D-glucarate + H2O | cytosol | 4.2.1.40 | B753_RS0114900 | -
D-glucarate hydro-lyase | D-glucarate(2-) -> 2-Dehydro-3-deoxy-D-glucarate + H2O | cytosol | 4.2.1.40 | B753_RS0114900 | -

Genes: B753_RS0103880, B753_RS0114905, B753_RS0114890, B753_RS0114900

Subsystem: Ascorbate and aldarate metabolism